Pathway: Metabolic pathways - Onychostruthus taczanowskii (white-rumped snowfinch) (part 1 of 14)
KEGG pathway otc01100
Organism: Onychostruthus taczanowskii (white-rumped snowfinch) (Eukaryotes > Animals > Birds > Passeriformes)
Derived from the reference map by orthology, which does not show that the pathway is active here.
Class: Pathway map

## Fatty acid biosynthesis, elongation (module M00083, complete in this genome)
1) Acetyl-[acyl-carrier protein] + Malonyl-[acyl-carrier protein] <=> Acetoacetyl-[acp]. Acetyl-[acyl-carrier protein] + Malonyl-[acyl-carrier protein] <=> Acetoacetyl-[acp] + CO2 + Acyl-carrier protein (R04355, EC 2.3.1.179, 2.3.1.85). Catalysed by fatty acid synthase, animal type: FASN (121338244); 3-oxoacyl-[acyl-carrier-protein] synthase II: OXSM (121339630).
2) Acetoacetyl-[acp] <=> (3R)-3-Hydroxybutanoyl-[acyl-carrier protein]. (3R)-3-Hydroxybutanoyl-[acyl-carrier protein] + NADP+ <=> Acetoacetyl-[acp] + NADPH + H+ (R04533, EC 2.3.1.85, 1.1.1.-). Catalysed by fatty acid synthase, animal type: FASN; carbonyl reductase 4 / 3-oxoacyl-[acyl-carrier protein] reductase beta subunit: CBR4 (121331406).
3) (3R)-3-Hydroxybutanoyl-[acyl-carrier protein] <=> But-2-enoyl-[acyl-carrier protein]. (3R)-3-Hydroxybutanoyl-[acyl-carrier protein] <=> But-2-enoyl-[acyl-carrier protein] + H2O (R04428, EC 2.3.1.85, 4.2.1.-). Catalysed by fatty acid synthase, animal type: FASN; 3-hydroxyacyl-thioester dehydratase, animal type: HTD2 (121347141).
4) But-2-enoyl-[acyl-carrier protein] <=> Butyryl-[acp]. Butyryl-[acp] + NADP+ <=> But-2-enoyl-[acyl-carrier protein] + NADPH + H+ (R04430, EC 2.3.1.85, 1.3.1.-). Catalysed by fatty acid synthase, animal type: FASN; mitochondrial enoyl-[acyl-carrier protein] reductase / trans-2-enoyl-CoA reductase: MECR (121333599).
5) Butyryl-[acp] + Malonyl-[acyl-carrier protein] <=> 3-Oxohexanoyl-[acp]. Butyryl-[acp] + Malonyl-[acyl-carrier protein] <=> 3-Oxohexanoyl-[acp] + CO2 + Acyl-carrier protein (R04952, EC 2.3.1.179, 2.3.1.85). Catalysed by fatty acid synthase, animal type: FASN; 3-oxoacyl-[acyl-carrier-protein] synthase II: OXSM.
6) 3-Oxohexanoyl-[acp] <=> (3R)-3-Hydroxyhexanoyl-[acyl-carrier protein]. (3R)-3-Hydroxyhexanoyl-[acyl-carrier protein] + NADP+ <=> 3-Oxohexanoyl-[acp] + NADPH + H+ (R04953, EC 2.3.1.85, 1.1.1.-). Catalysed by fatty acid synthase, animal type: FASN; carbonyl reductase 4 / 3-oxoacyl-[acyl-carrier protein] reductase beta subunit: CBR4.
7) (3R)-3-Hydroxyhexanoyl-[acyl-carrier protein] <=> trans-Hex-2-enoyl-[acp]. (3R)-3-Hydroxyhexanoyl-[acyl-carrier protein] <=> trans-Hex-2-enoyl-[acp] + H2O (R04954, EC 2.3.1.85, 4.2.1.-). Catalysed by fatty acid synthase, animal type: FASN; 3-hydroxyacyl-thioester dehydratase, animal type: HTD2.
8) trans-Hex-2-enoyl-[acp] <=> Hexanoyl-[acp]. Hexanoyl-[acp] + NADP+ <=> trans-Hex-2-enoyl-[acp] + NADPH + H+ (R04956, EC 2.3.1.85, 1.3.1.-). Catalysed by fatty acid synthase, animal type: FASN; mitochondrial enoyl-[acyl-carrier protein] reductase / trans-2-enoyl-CoA reductase: MECR.
9) Hexanoyl-[acp] + Malonyl-[acyl-carrier protein] <=> 3-Oxooctanoyl-[acp]. Hexanoyl-[acp] + Malonyl-[acyl-carrier protein] <=> 3-Oxooctanoyl-[acp] + CO2 + Acyl-carrier protein (R04957, EC 2.3.1.179, 2.3.1.85). Catalysed by fatty acid synthase, animal type: FASN; 3-oxoacyl-[acyl-carrier-protein] synthase II: OXSM.
10) 3-Oxooctanoyl-[acp] <=> (3R)-3-Hydroxyoctanoyl-[acyl-carrier protein]. (3R)-3-Hydroxyoctanoyl-[acyl-carrier protein] + NADP+ <=> 3-Oxooctanoyl-[acp] + NADPH + H+ (R04536, EC 2.3.1.85, 1.1.1.-). Catalysed by fatty acid synthase, animal type: FASN; carbonyl reductase 4 / 3-oxoacyl-[acyl-carrier protein] reductase beta subunit: CBR4.
11) (3R)-3-Hydroxyoctanoyl-[acyl-carrier protein] <=> trans-Oct-2-enoyl-[acp]. (3R)-3-Hydroxyoctanoyl-[acyl-carrier protein] <=> trans-Oct-2-enoyl-[acp] + H2O (R04537, EC 2.3.1.85, 4.2.1.-). Catalysed by fatty acid synthase, animal type: FASN; 3-hydroxyacyl-thioester dehydratase, animal type: HTD2.
12) trans-Oct-2-enoyl-[acp] <=> Octanoyl-[acp]. Octanoyl-[acp] + NADP+ <=> trans-Oct-2-enoyl-[acp] + NADPH + H+ (R04959, EC 2.3.1.85, 1.3.1.-). Catalysed by fatty acid synthase, animal type: FASN; mitochondrial enoyl-[acyl-carrier protein] reductase / trans-2-enoyl-CoA reductase: MECR.
13) Octanoyl-[acp] + Malonyl-[acyl-carrier protein] <=> 3-Oxodecanoyl-[acp]. Octanoyl-[acp] + Malonyl-[acyl-carrier protein] <=> 3-Oxodecanoyl-[acp] + CO2 + Acyl-carrier protein (R04960, EC 2.3.1.179, 2.3.1.85). Catalysed by fatty acid synthase, animal type: FASN; 3-oxoacyl-[acyl-carrier-protein] synthase II: OXSM.
14) 3-Oxodecanoyl-[acp] <=> (3R)-3-Hydroxydecanoyl-[acyl-carrier protein]. (3R)-3-Hydroxydecanoyl-[acyl-carrier protein] + NADP+ <=> 3-Oxodecanoyl-[acp] + NADPH (R04534, EC 2.3.1.85, 1.1.1.-). Catalysed by fatty acid synthase, animal type: FASN; carbonyl reductase 4 / 3-oxoacyl-[acyl-carrier protein] reductase beta subunit: CBR4.
15) (3R)-3-Hydroxydecanoyl-[acyl-carrier protein] <=> trans-Dec-2-enoyl-[acp]. (3R)-3-Hydroxydecanoyl-[acyl-carrier protein] <=> trans-Dec-2-enoyl-[acp] + H2O (R04535, EC 2.3.1.85, 4.2.1.-). Catalysed by fatty acid synthase, animal type: FASN; 3-hydroxyacyl-thioester dehydratase, animal type: HTD2.
16) trans-Dec-2-enoyl-[acp] <=> Decanoyl-[acp]. Decanoyl-[acp] + NADP+ <=> trans-Dec-2-enoyl-[acp] + NADPH + H+ (R04962, EC 2.3.1.85, 1.3.1.-). Catalysed by fatty acid synthase, animal type: FASN; mitochondrial enoyl-[acyl-carrier protein] reductase / trans-2-enoyl-CoA reductase: MECR.
17) Decanoyl-[acp] + Malonyl-[acyl-carrier protein] <=> 3-Oxododecanoyl-[acp]. Decanoyl-[acp] + Malonyl-[acyl-carrier protein] <=> 3-Oxododecanoyl-[acp] + CO2 + Acyl-carrier protein (R04963, EC 2.3.1.179, 2.3.1.85). Catalysed by fatty acid synthase, animal type: FASN; 3-oxoacyl-[acyl-carrier-protein] synthase II: OXSM.
18) 3-Oxododecanoyl-[acp] <=> (3R)-3-Hydroxydodecanoyl-[acyl-carrier protein]. (3R)-3-Hydroxydodecanoyl-[acyl-carrier protein] + NADP+ <=> 3-Oxododecanoyl-[acp] + NADPH + H+ (R04964, EC 2.3.1.85, 1.1.1.-). Catalysed by fatty acid synthase, animal type: FASN; carbonyl reductase 4 / 3-oxoacyl-[acyl-carrier protein] reductase beta subunit: CBR4.
19) (3R)-3-Hydroxydodecanoyl-[acyl-carrier protein] <=> trans-Dodec-2-enoyl-[acp]. (3R)-3-Hydroxydodecanoyl-[acyl-carrier protein] <=> trans-Dodec-2-enoyl-[acp] + H2O (R04965, EC 2.3.1.85, 4.2.1.-). Catalysed by fatty acid synthase, animal type: FASN; 3-hydroxyacyl-thioester dehydratase, animal type: HTD2.
20) trans-Dodec-2-enoyl-[acp] <=> Dodecanoyl-[acyl-carrier protein]. Dodecanoyl-[acyl-carrier protein] + NADP+ <=> trans-Dodec-2-enoyl-[acp] + NADPH + H+ (R04725, EC 2.3.1.85, 1.3.1.-). Catalysed by fatty acid synthase, animal type: FASN; mitochondrial enoyl-[acyl-carrier protein] reductase / trans-2-enoyl-CoA reductase: MECR.
21) Dodecanoyl-[acyl-carrier protein] + Malonyl-[acyl-carrier protein] <=> 3-Oxotetradecanoyl-[acp]. Dodecanoyl-[acyl-carrier protein] + Malonyl-[acyl-carrier protein] <=> 3-Oxotetradecanoyl-[acp] + CO2 + Acyl-carrier protein (R04726, EC 2.3.1.179, 2.3.1.85). Catalysed by fatty acid synthase, animal type: FASN; 3-oxoacyl-[acyl-carrier-protein] synthase II: OXSM.
22) 3-Oxotetradecanoyl-[acp] <=> (3R)-3-Hydroxytetradecanoyl-[acyl-carrier protein]. (3R)-3-Hydroxytetradecanoyl-[acyl-carrier protein] + NADP+ <=> 3-Oxotetradecanoyl-[acp] + NADPH + H+ (R04566, EC 2.3.1.85, 1.1.1.-). Catalysed by fatty acid synthase, animal type: FASN; carbonyl reductase 4 / 3-oxoacyl-[acyl-carrier protein] reductase beta subunit: CBR4.
23) (3R)-3-Hydroxytetradecanoyl-[acyl-carrier protein] <=> trans-Tetradec-2-enoyl-[acp]. (3R)-3-Hydroxytetradecanoyl-[acyl-carrier protein] <=> trans-Tetradec-2-enoyl-[acp] + H2O (R04568, EC 2.3.1.85, 4.2.1.-). Catalysed by fatty acid synthase, animal type: FASN; 3-hydroxyacyl-thioester dehydratase, animal type: HTD2.
24) trans-Tetradec-2-enoyl-[acp] <=> Tetradecanoyl-[acp]. Tetradecanoyl-[acp] + NADP+ <=> trans-Tetradec-2-enoyl-[acp] + NADPH + H+ (R04967, EC 2.3.1.85, 1.3.1.-). Catalysed by fatty acid synthase, animal type: FASN; mitochondrial enoyl-[acyl-carrier protein] reductase / trans-2-enoyl-CoA reductase: MECR.
25) Tetradecanoyl-[acp] + Malonyl-[acyl-carrier protein] <=> 3-Oxohexadecanoyl-[acp]. Tetradecanoyl-[acp] + Malonyl-[acyl-carrier protein] <=> 3-Oxohexadecanoyl-[acp] + CO2 + Acyl-carrier protein (R04968, EC 2.3.1.179, 2.3.1.85). Catalysed by fatty acid synthase, animal type: FASN; 3-oxoacyl-[acyl-carrier-protein] synthase II: OXSM.
26) 3-Oxohexadecanoyl-[acp] <=> (3R)-3-Hydroxypalmitoyl-[acyl-carrier protein]. (3R)-3-Hydroxypalmitoyl-[acyl-carrier protein] + NADP+ <=> 3-Oxohexadecanoyl-[acp] + NADPH + H+ (R04543, EC 2.3.1.85, 1.1.1.-). Catalysed by fatty acid synthase, animal type: FASN; carbonyl reductase 4 / 3-oxoacyl-[acyl-carrier protein] reductase beta subunit: CBR4.
27) (3R)-3-Hydroxypalmitoyl-[acyl-carrier protein] <=> trans-Hexadec-2-enoyl-[acp]. (3R)-3-Hydroxypalmitoyl-[acyl-carrier protein] <=> trans-Hexadec-2-enoyl-[acp] + H2O (R04544, EC 2.3.1.85, 4.2.1.-). Catalysed by fatty acid synthase, animal type: FASN; 3-hydroxyacyl-thioester dehydratase, animal type: HTD2.
28) trans-Hexadec-2-enoyl-[acp] <=> Hexadecanoyl-[acp]. Hexadecanoyl-[acp] + NADP+ <=> trans-Hexadec-2-enoyl-[acp] + NADPH + H+ (R04970, EC 2.3.1.85, 1.3.1.-). Catalysed by fatty acid synthase, animal type: FASN; mitochondrial enoyl-[acyl-carrier protein] reductase / trans-2-enoyl-CoA reductase: MECR.

## beta-Oxidation (module M00087, complete in this genome)
1) Palmitoyl-CoA <=> trans-Hexadec-2-enoyl-CoA. Palmitoyl-CoA + FAD <=> trans-Hexadec-2-enoyl-CoA + FADH2 (R01279, EC 1.3.3.6, 1.3.8.7, 1.3.8.8). Catalysed by acyl-CoA oxidase: ACOX3 (121335122), ACOX1 (121338224); acyl-CoA dehydrogenase: ACADM (121332654), 121334888; long-chain-acyl-CoA dehydrogenase: ACADL (121339719).
2) trans-Hexadec-2-enoyl-CoA <=> (S)-3-Hydroxyhexadecanoyl-CoA. (S)-3-Hydroxyhexadecanoyl-CoA <=> trans-Hexadec-2-enoyl-CoA + H2O (R04738, EC 4.2.1.17). Catalysed by enoyl-CoA hydratase: ECHS1 (121336180); enoyl-CoA hydratase / 3-hydroxyacyl-CoA dehydrogenase / 3,2-trans-enoyl-CoA isomerase: EHHADH (121342163); enoyl-CoA hydratase / long-chain 3-hydroxyacyl-CoA dehydrogenase: HADHA (121336465).
3) (S)-3-Hydroxyhexadecanoyl-CoA <=> 3-Oxopalmitoyl-CoA. (S)-3-Hydroxyhexadecanoyl-CoA + NAD+ <=> 3-Oxopalmitoyl-CoA + NADH + H+ (R04737, EC 1.1.1.211, 1.1.1.35). Catalysed by 3-hydroxyacyl-CoA dehydrogenase: HADH (121348416); enoyl-CoA hydratase / 3-hydroxyacyl-CoA dehydrogenase / 3,2-trans-enoyl-CoA isomerase: EHHADH; enoyl-CoA hydratase / long-chain 3-hydroxyacyl-CoA dehydrogenase: HADHA.
4) 3-Oxopalmitoyl-CoA <=> Tetradecanoyl-CoA + Acetyl-CoA. Tetradecanoyl-CoA + Acetyl-CoA <=> CoA + 3-Oxopalmitoyl-CoA (R03991, EC 2.3.1.16). Catalysed by acetyl-CoA acyltransferase 2: ACAA2 (121346103); acetyl-CoA acyltransferase: HADHB (121336466); acetyl-CoA acyltransferase 1: ACAA1 (121338105).
5) Tetradecanoyl-CoA <=> trans-Tetradec-2-enoyl-CoA. Tetradecanoyl-CoA + FAD <=> trans-Tetradec-2-enoyl-CoA + FADH2 (R03990, EC 1.3.3.6, 1.3.8.7, 1.3.8.8). Catalysed by acyl-CoA oxidase: ACOX3, ACOX1; acyl-CoA dehydrogenase: ACADM, 121334888; long-chain-acyl-CoA dehydrogenase: ACADL.
6) trans-Tetradec-2-enoyl-CoA <=> (S)-3-Hydroxytetradecanoyl-CoA. (S)-3-Hydroxytetradecanoyl-CoA <=> trans-Tetradec-2-enoyl-CoA + H2O (R04740, EC 4.2.1.17). Catalysed by enoyl-CoA hydratase: ECHS1; enoyl-CoA hydratase / 3-hydroxyacyl-CoA dehydrogenase / 3,2-trans-enoyl-CoA isomerase: EHHADH; enoyl-CoA hydratase / long-chain 3-hydroxyacyl-CoA dehydrogenase: HADHA.
7) (S)-3-Hydroxytetradecanoyl-CoA <=> 3-Oxotetradecanoyl-CoA. (S)-3-Hydroxytetradecanoyl-CoA + NAD+ <=> 3-Oxotetradecanoyl-CoA + NADH (R04739, EC 1.1.1.211, 1.1.1.35). Catalysed by 3-hydroxyacyl-CoA dehydrogenase: HADH; enoyl-CoA hydratase / 3-hydroxyacyl-CoA dehydrogenase / 3,2-trans-enoyl-CoA isomerase: EHHADH; enoyl-CoA hydratase / long-chain 3-hydroxyacyl-CoA dehydrogenase: HADHA.
8) 3-Oxotetradecanoyl-CoA <=> Lauroyl-CoA + Acetyl-CoA. Lauroyl-CoA + Acetyl-CoA <=> CoA + 3-Oxotetradecanoyl-CoA (R03858, EC 2.3.1.16). Catalysed by acetyl-CoA acyltransferase 2: ACAA2; acetyl-CoA acyltransferase: HADHB; acetyl-CoA acyltransferase 1: ACAA1.
9) Lauroyl-CoA <=> 2-trans-Dodecenoyl-CoA. Lauroyl-CoA + FAD <=> 2-trans-Dodecenoyl-CoA + FADH2 (R03857, EC 1.3.3.6, 1.3.8.7, 1.3.8.8). Catalysed by acyl-CoA oxidase: ACOX3, ACOX1; acyl-CoA dehydrogenase: ACADM, 121334888; long-chain-acyl-CoA dehydrogenase: ACADL.
10) 2-trans-Dodecenoyl-CoA <=> (S)-3-Hydroxydodecanoyl-CoA. (S)-3-Hydroxydodecanoyl-CoA <=> 2-trans-Dodecenoyl-CoA + H2O (R04170, EC 4.2.1.17). Catalysed by enoyl-CoA hydratase: ECHS1; enoyl-CoA hydratase / 3-hydroxyacyl-CoA dehydrogenase / 3,2-trans-enoyl-CoA isomerase: EHHADH; enoyl-CoA hydratase / long-chain 3-hydroxyacyl-CoA dehydrogenase: HADHA.
11) (S)-3-Hydroxydodecanoyl-CoA <=> 3-Oxododecanoyl-CoA. (S)-3-Hydroxydodecanoyl-CoA + NAD+ <=> 3-Oxododecanoyl-CoA + NADH + H+ (R04741, EC 1.1.1.211, 1.1.1.35). Catalysed by 3-hydroxyacyl-CoA dehydrogenase: HADH; enoyl-CoA hydratase / 3-hydroxyacyl-CoA dehydrogenase / 3,2-trans-enoyl-CoA isomerase: EHHADH; enoyl-CoA hydratase / long-chain 3-hydroxyacyl-CoA dehydrogenase: HADHA.
12) 3-Oxododecanoyl-CoA <=> Decanoyl-CoA + Acetyl-CoA. Decanoyl-CoA + Acetyl-CoA <=> CoA + 3-Oxododecanoyl-CoA (R04742, EC 2.3.1.16). Catalysed by acetyl-CoA acyltransferase 2: ACAA2; acetyl-CoA acyltransferase: HADHB; acetyl-CoA acyltransferase 1: ACAA1.
13) Decanoyl-CoA <=> trans-Dec-2-enoyl-CoA. Decanoyl-CoA + FAD <=> trans-Dec-2-enoyl-CoA + FADH2 (R04754, EC 1.3.3.6, 1.3.8.7, 1.3.8.8). Catalysed by acyl-CoA oxidase: ACOX3, ACOX1; acyl-CoA dehydrogenase: ACADM, 121334888; long-chain-acyl-CoA dehydrogenase: ACADL.
14) trans-Dec-2-enoyl-CoA <=> (S)-Hydroxydecanoyl-CoA. (S)-Hydroxydecanoyl-CoA <=> trans-Dec-2-enoyl-CoA + H2O (R04744, EC 4.2.1.17). Catalysed by enoyl-CoA hydratase: ECHS1; enoyl-CoA hydratase / 3-hydroxyacyl-CoA dehydrogenase / 3,2-trans-enoyl-CoA isomerase: EHHADH; enoyl-CoA hydratase / long-chain 3-hydroxyacyl-CoA dehydrogenase: HADHA.
15) (S)-Hydroxydecanoyl-CoA <=> 3-Oxodecanoyl-CoA. (S)-Hydroxydecanoyl-CoA + NAD+ <=> 3-Oxodecanoyl-CoA + NADH + H+ (R04743, EC 1.1.1.211, 1.1.1.35). Catalysed by 3-hydroxyacyl-CoA dehydrogenase: HADH; enoyl-CoA hydratase / 3-hydroxyacyl-CoA dehydrogenase / 3,2-trans-enoyl-CoA isomerase: EHHADH; enoyl-CoA hydratase / long-chain 3-hydroxyacyl-CoA dehydrogenase: HADHA.
16) 3-Oxodecanoyl-CoA <=> Octanoyl-CoA + Acetyl-CoA. Octanoyl-CoA + Acetyl-CoA <=> CoA + 3-Oxodecanoyl-CoA (R03778, EC 2.3.1.16). Catalysed by acetyl-CoA acyltransferase 2: ACAA2; acetyl-CoA acyltransferase: HADHB; acetyl-CoA acyltransferase 1: ACAA1.
17) Octanoyl-CoA <=> trans-Oct-2-enoyl-CoA. Octanoyl-CoA + FAD <=> trans-Oct-2-enoyl-CoA + FADH2 (R03777, EC 1.3.3.6, 1.3.8.7, 1.3.8.8). Catalysed by acyl-CoA oxidase: ACOX3, ACOX1; acyl-CoA dehydrogenase: ACADM, 121334888; long-chain-acyl-CoA dehydrogenase: ACADL.
18) trans-Oct-2-enoyl-CoA <=> (S)-3-Hydroxyoctanoyl-CoA. (S)-3-Hydroxyoctanoyl-CoA <=> trans-Oct-2-enoyl-CoA + H2O (R04746, EC 4.2.1.17). Catalysed by enoyl-CoA hydratase: ECHS1; enoyl-CoA hydratase / 3-hydroxyacyl-CoA dehydrogenase / 3,2-trans-enoyl-CoA isomerase: EHHADH; enoyl-CoA hydratase / long-chain 3-hydroxyacyl-CoA dehydrogenase: HADHA.
19) (S)-3-Hydroxyoctanoyl-CoA <=> 3-Oxooctanoyl-CoA. (S)-3-Hydroxyoctanoyl-CoA + NAD+ <=> 3-Oxooctanoyl-CoA + NADH + H+ (R04745, EC 1.1.1.211, 1.1.1.35). Catalysed by 3-hydroxyacyl-CoA dehydrogenase: HADH; enoyl-CoA hydratase / 3-hydroxyacyl-CoA dehydrogenase / 3,2-trans-enoyl-CoA isomerase: EHHADH; enoyl-CoA hydratase / long-chain 3-hydroxyacyl-CoA dehydrogenase: HADHA.
20) 3-Oxooctanoyl-CoA <=> Hexanoyl-CoA + Acetyl-CoA. Hexanoyl-CoA + Acetyl-CoA <=> CoA + 3-Oxooctanoyl-CoA (R04747, EC 2.3.1.16). Catalysed by acetyl-CoA acyltransferase 2: ACAA2; acetyl-CoA acyltransferase: HADHB; acetyl-CoA acyltransferase 1: ACAA1.
21) Hexanoyl-CoA <=> trans-Hex-2-enoyl-CoA. Hexanoyl-CoA + FAD <=> trans-Hex-2-enoyl-CoA + FADH2 (R04751, EC 1.3.3.6, 1.3.8.1, 1.3.8.5, 1.3.8.7, 1.3.8.8). Catalysed by acyl-CoA oxidase: ACOX3, ACOX1; butyryl-CoA dehydrogenase: ACADS (121344516); acyl-CoA dehydrogenase: ACADM, 121334888; long-chain-acyl-CoA dehydrogenase: ACADL; short-chain 2-methylacyl-CoA dehydrogenase: ACADSB (121341683).
22) trans-Hex-2-enoyl-CoA <=> (S)-Hydroxyhexanoyl-CoA. (S)-Hydroxyhexanoyl-CoA <=> trans-Hex-2-enoyl-CoA + H2O (R04749, EC 4.2.1.17). Catalysed by enoyl-CoA hydratase: ECHS1; enoyl-CoA hydratase / 3-hydroxyacyl-CoA dehydrogenase / 3,2-trans-enoyl-CoA isomerase: EHHADH; enoyl-CoA hydratase / long-chain 3-hydroxyacyl-CoA dehydrogenase: HADHA.
23) (S)-Hydroxyhexanoyl-CoA <=> 3-Oxohexanoyl-CoA. (S)-Hydroxyhexanoyl-CoA + NAD+ <=> 3-Oxohexanoyl-CoA + NADH + H+ (R04748, EC 1.1.1.211, 1.1.1.35). Catalysed by 3-hydroxyacyl-CoA dehydrogenase: HADH; enoyl-CoA hydratase / 3-hydroxyacyl-CoA dehydrogenase / 3,2-trans-enoyl-CoA isomerase: EHHADH; enoyl-CoA hydratase / long-chain 3-hydroxyacyl-CoA dehydrogenase: HADHA.
24) 3-Oxohexanoyl-CoA <=> Butanoyl-CoA + Acetyl-CoA. Acetyl-CoA + Butanoyl-CoA <=> CoA + 3-Oxohexanoyl-CoA (R01177, EC 2.3.1.16, 2.3.1.9). Catalysed by acetyl-CoA C-acetyltransferase: ACAT1 (121341130), ACAT2 (121346127); acetyl-CoA acyltransferase 2: ACAA2; acetyl-CoA acyltransferase: HADHB; acetyl-CoA acyltransferase 1: ACAA1.
25) Butanoyl-CoA <=> Crotonoyl-CoA. Butanoyl-CoA + FAD <=> FADH2 + Crotonoyl-CoA (R01175, EC 1.3.3.6, 1.3.8.1, 1.3.8.7). Catalysed by acyl-CoA oxidase: ACOX3, ACOX1; butyryl-CoA dehydrogenase: ACADS; acyl-CoA dehydrogenase: ACADM, 121334888; short-chain 2-methylacyl-CoA dehydrogenase: ACADSB.
26) Crotonoyl-CoA <=> (S)-3-Hydroxybutanoyl-CoA. (S)-3-Hydroxybutanoyl-CoA <=> Crotonoyl-CoA + H2O (R03026, EC 4.2.1.17). Catalysed by enoyl-CoA hydratase: ECHS1; enoyl-CoA hydratase / 3-hydroxyacyl-CoA dehydrogenase / 3,2-trans-enoyl-CoA isomerase: EHHADH; enoyl-CoA hydratase / long-chain 3-hydroxyacyl-CoA dehydrogenase: HADHA.
27) (S)-3-Hydroxybutanoyl-CoA <=> Acetoacetyl-CoA. (S)-3-Hydroxybutanoyl-CoA + NAD+ <=> Acetoacetyl-CoA + NADH + H+ (R01975, EC 1.1.1.35). Catalysed by 3-hydroxyacyl-CoA dehydrogenase: HADH; enoyl-CoA hydratase / 3-hydroxyacyl-CoA dehydrogenase / 3,2-trans-enoyl-CoA isomerase: EHHADH.
28) Acetoacetyl-CoA <=> Acetyl-CoA. 2 Acetyl-CoA <=> CoA + Acetoacetyl-CoA (R00238, EC 2.3.1.16, 2.3.1.9). Catalysed by acetyl-CoA C-acetyltransferase: ACAT1, ACAT2; acetyl-CoA acyltransferase 2: ACAA2; acetyl-CoA acyltransferase: HADHB; acetyl-CoA acyltransferase 1: ACAA1.

## Fatty acid elongation in mitochondria (module M00085, complete in this genome)
1) Acyl-CoA + Acetyl-CoA => 3-Oxoacyl-CoA. Acyl-CoA + Acetyl-CoA <=> CoA + 3-Oxoacyl-CoA (R00391, EC 2.3.1.16). Catalysed by acetyl-CoA acyltransferase 2: ACAA2; acetyl-CoA acyltransferase: HADHB.
2) 3-Oxoacyl-CoA => (3S)-3-Hydroxyacyl-CoA. (3S)-3-Hydroxyacyl-CoA + NAD+ <=> 3-Oxoacyl-CoA + NADH + H+ (R01778, EC 1.1.1.211, 1.1.1.35). Catalysed by 3-hydroxyacyl-CoA dehydrogenase: HADH; enoyl-CoA hydratase / long-chain 3-hydroxyacyl-CoA dehydrogenase: HADHA.
3) (3S)-3-Hydroxyacyl-CoA => trans-2,3-Dehydroacyl-CoA. (3S)-3-Hydroxyacyl-CoA <=> trans-2,3-Dehydroacyl-CoA + H2O (R02685, EC 4.2.1.17). Catalysed by enoyl-CoA hydratase: ECHS1; enoyl-CoA hydratase / long-chain 3-hydroxyacyl-CoA dehydrogenase: HADHA.
4) trans-2,3-Dehydroacyl-CoA => Acyl-CoA. Acyl-CoA + NADP+ <=> trans-2,3-Dehydroacyl-CoA + NADPH + H+ (R07162, EC 1.3.1.38). Catalysed by mitochondrial enoyl-[acyl-carrier protein] reductase / trans-2-enoyl-CoA reductase: MECR.
5) From the substrate of step 1: Butanoyl-CoA + Acetyl-CoA <=> 3-Oxohexanoyl-CoA. Reaction R01177 (ACAT1, ACAT2, ACAA2, HADHB, ACAA1), as in step 24 of module M00087.
6) 3-Oxohexanoyl-CoA <=> (S)-Hydroxyhexanoyl-CoA. Reaction R04748 (HADH, EHHADH, HADHA), as in step 23 of module M00087.
7) (S)-Hydroxyhexanoyl-CoA <=> trans-Hex-2-enoyl-CoA. Reaction R04749 (ECHS1, EHHADH, HADHA), as in step 22 of module M00087.
8) trans-Hex-2-enoyl-CoA <=> Hexanoyl-CoA. trans-Hex-2-enoyl-CoA + NADPH + H+ <=> Hexanoyl-CoA + NADP+ (R06985, EC 1.3.1.38). Catalysed by mitochondrial enoyl-[acyl-carrier protein] reductase / trans-2-enoyl-CoA reductase: MECR.
9) Hexanoyl-CoA + Acetyl-CoA <=> 3-Oxooctanoyl-CoA. Reaction R04747 (ACAA2, HADHB, ACAA1), as in step 20 of module M00087.
10) 3-Oxooctanoyl-CoA <=> (S)-3-Hydroxyoctanoyl-CoA. Reaction R04745 (HADH, EHHADH, HADHA), as in step 19 of module M00087.
11) (S)-3-Hydroxyoctanoyl-CoA <=> trans-Oct-2-enoyl-CoA. Reaction R04746 (ECHS1, EHHADH, HADHA), as in step 18 of module M00087.
12) trans-Oct-2-enoyl-CoA <=> Octanoyl-CoA. Octanoyl-CoA + NADP+ <=> trans-Oct-2-enoyl-CoA + NADPH + H+ (R03776, EC 1.3.1.38). Catalysed by mitochondrial enoyl-[acyl-carrier protein] reductase / trans-2-enoyl-CoA reductase: MECR.
13) Octanoyl-CoA + Acetyl-CoA <=> 3-Oxodecanoyl-CoA. Reaction R03778 (ACAA2, HADHB, ACAA1), as in step 16 of module M00087.
14) 3-Oxodecanoyl-CoA <=> (S)-Hydroxydecanoyl-CoA. Reaction R04743 (HADH, EHHADH, HADHA), as in step 15 of module M00087.
15) (S)-Hydroxydecanoyl-CoA <=> trans-Dec-2-enoyl-CoA. Reaction R04744 (ECHS1, EHHADH, HADHA), as in step 14 of module M00087.
16) trans-Dec-2-enoyl-CoA <=> Decanoyl-CoA. Decanoyl-CoA + NADP+ <=> trans-Dec-2-enoyl-CoA + NADPH + H+ (R04753, EC 1.3.1.38). Catalysed by mitochondrial enoyl-[acyl-carrier protein] reductase / trans-2-enoyl-CoA reductase: MECR.
17) Decanoyl-CoA + Acetyl-CoA <=> 3-Oxododecanoyl-CoA. Reaction R04742 (ACAA2, HADHB, ACAA1), as in step 12 of module M00087.
18) 3-Oxododecanoyl-CoA <=> (S)-3-Hydroxydodecanoyl-CoA. Reaction R04741 (HADH, EHHADH, HADHA), as in step 11 of module M00087.
19) (S)-3-Hydroxydodecanoyl-CoA <=> 2-trans-Dodecenoyl-CoA. Reaction R04170 (ECHS1, EHHADH, HADHA), as in step 10 of module M00087.
20) 2-trans-Dodecenoyl-CoA <=> Lauroyl-CoA. Lauroyl-CoA + NADP+ <=> 2-trans-Dodecenoyl-CoA + NADPH + H+ (R03856, EC 1.3.1.38). Catalysed by mitochondrial enoyl-[acyl-carrier protein] reductase / trans-2-enoyl-CoA reductase: MECR.
21) Lauroyl-CoA + Acetyl-CoA <=> 3-Oxotetradecanoyl-CoA. Reaction R03858 (ACAA2, HADHB, ACAA1), as in step 8 of module M00087.
22) 3-Oxotetradecanoyl-CoA <=> (S)-3-Hydroxytetradecanoyl-CoA. Reaction R04739 (HADH, EHHADH, HADHA), as in step 7 of module M00087.
23) (S)-3-Hydroxytetradecanoyl-CoA <=> trans-Tetradec-2-enoyl-CoA. Reaction R04740 (ECHS1, EHHADH, HADHA), as in step 6 of module M00087.
24) trans-Tetradec-2-enoyl-CoA <=> Tetradecanoyl-CoA. Tetradecanoyl-CoA + NADP+ <=> trans-Tetradec-2-enoyl-CoA + NADPH + H+ (R03989, EC 1.3.1.38). Catalysed by mitochondrial enoyl-[acyl-carrier protein] reductase / trans-2-enoyl-CoA reductase: MECR.
25) Tetradecanoyl-CoA + Acetyl-CoA <=> 3-Oxopalmitoyl-CoA. Reaction R03991 (ACAA2, HADHB, ACAA1), as in step 4 of module M00087.
26) 3-Oxopalmitoyl-CoA <=> (S)-3-Hydroxyhexadecanoyl-CoA. Reaction R04737 (HADH, EHHADH, HADHA), as in step 3 of module M00087.
27) (S)-3-Hydroxyhexadecanoyl-CoA <=> trans-Hexadec-2-enoyl-CoA. Reaction R04738 (ECHS1, EHHADH, HADHA), as in step 2 of module M00087.
28) trans-Hexadec-2-enoyl-CoA <=> Palmitoyl-CoA. Palmitoyl-CoA + NADP+ <=> trans-Hexadec-2-enoyl-CoA + NADPH + H+ (R01278, EC 1.3.1.38). Catalysed by mitochondrial enoyl-[acyl-carrier protein] reductase / trans-2-enoyl-CoA reductase: MECR.

## Cholesterol biosynthesis, FPP => cholesterol (module M00101, complete in this genome)
1) trans,trans-Farnesyl diphosphate <=> Presqualene diphosphate. 2 trans,trans-Farnesyl diphosphate <=> Diphosphate + Presqualene diphosphate (R00702, EC 2.5.1.21). Catalysed by farnesyl-diphosphate farnesyltransferase: FDFT1 (121347490).
2) Presqualene diphosphate <=> Squalene. Presqualene diphosphate + NADPH + H+ <=> Diphosphate + Squalene + NADP+ (R02872, EC 2.5.1.21). Catalysed by farnesyl-diphosphate farnesyltransferase: FDFT1.
3) Squalene <=> (S)-2,3-Epoxysqualene. Squalene + Oxygen + [Reduced NADPH---hemoprotein reductase] <=> (S)-2,3-Epoxysqualene + [Oxidized NADPH---hemoprotein reductase] + H2O (R02874, EC 1.14.14.17). Catalysed by squalene monooxygenase: SQLE (121337483).
4) (S)-2,3-Epoxysqualene <=> Lanosterol (R03199, EC 5.4.99.7). Catalysed by lanosterol synthase: LSS (121332050).
5) Lanosterol <=> 4,4-Dimethyl-5alpha-cholesta-8,14,24-trien-3beta-ol. Lanosterol + 3 [Reduced NADPH---hemoprotein reductase] + 3 Oxygen <=> 4,4-Dimethyl-5alpha-cholesta-8,14,24-trien-3beta-ol + Formate + 3 [Oxidized NADPH---hemoprotein reductase] + 4 H2O (R05640, EC 1.14.14.154). Catalysed by sterol 14alpha-demethylase: 121338167.
6) 4,4-Dimethyl-5alpha-cholesta-8,14,24-trien-3beta-ol <=> 14-Demethyllanosterol. 14-Demethyllanosterol + NADP+ <=> 4,4-Dimethyl-5alpha-cholesta-8,14,24-trien-3beta-ol + NADPH + H+ (R05639, EC 1.3.1.70). Catalysed by Delta14-sterol reductase (lamin-B receptor): LBR (121346926).
7) 14-Demethyllanosterol <=> 4alpha-Methylzymosterol-4-carboxylate. 14-Demethyllanosterol + 6 Ferrocytochrome b5 + 3 Oxygen + 6 H+ <=> 4alpha-Methylzymosterol-4-carboxylate + 6 Ferricytochrome b5 + 4 H2O (R07509, EC 1.14.18.9). Catalysed by methylsterol monooxygenase: MSMO1 (121331393).
8) 4alpha-Methylzymosterol-4-carboxylate <=> 3-Keto-4-methylzymosterol. 4alpha-Methylzymosterol-4-carboxylate + NADP+ <=> 3-Keto-4-methylzymosterol + NADPH + H+ + CO2 (R07494, EC 1.1.1.170). Catalysed by sterol-4alpha-carboxylate 3-dehydrogenase (decarboxylating): NSDHL (121346437).
9) 3-Keto-4-methylzymosterol <=> 4alpha-Methylzymosterol. 3-Keto-4-methylzymosterol + NADPH + H+ <=> 4alpha-Methylzymosterol + NADP+ (R07495, EC 1.1.1.270). Catalysed by 17beta-estradiol 17-dehydrogenase / 3beta-hydroxysteroid 3-dehydrogenase: HSD17B7 (121344332).
10) 4alpha-Methylzymosterol <=> 4alpha-Carboxy-5alpha-cholesta-8,24-dien-3beta-ol. 4alpha-Methylzymosterol + 6 Ferrocytochrome b5 + 3 Oxygen + 6 H+ <=> 4alpha-Carboxy-5alpha-cholesta-8,24-dien-3beta-ol + 6 Ferricytochrome b5 + 4 H2O (R12403, EC 1.14.18.9). Catalysed by methylsterol monooxygenase: MSMO1.
11) 4alpha-Carboxy-5alpha-cholesta-8,24-dien-3beta-ol <=> Zymosterone. 4alpha-Carboxy-5alpha-cholesta-8,24-dien-3beta-ol + NADP+ <=> Zymosterone + NADPH + H+ + CO2 (R12404, EC 1.1.1.170). Catalysed by sterol-4alpha-carboxylate 3-dehydrogenase (decarboxylating): NSDHL.
12) Zymosterone <=> Zymosterol. Zymosterone + NADPH + H+ <=> Zymosterol + NADP+ (R12405, EC 1.1.1.270). Catalysed by 17beta-estradiol 17-dehydrogenase / 3beta-hydroxysteroid 3-dehydrogenase: HSD17B7.
13) Zymosterol <=> 5alpha-Cholest-8-en-3beta-ol. Zymosterol + NADPH + H+ <=> 5alpha-Cholest-8-en-3beta-ol + NADP+ (R07498, EC 1.3.1.72). Catalysed by Delta24-sterol reductase: DHCR24 (121345091).
14) 5alpha-Cholest-8-en-3beta-ol <=> Lathosterol. Lathosterol <=> 5alpha-Cholest-8-en-3beta-ol (R03353, EC 5.3.3.5). Catalysed by cholestenol Delta-isomerase: 121342048.
15) Lathosterol <=> 7-Dehydrocholesterol. Lathosterol + 2 Ferrocytochrome b5 + Oxygen + 2 H+ <=> 7-Dehydrocholesterol + 2 Ferricytochrome b5 + 2 H2O (R07215, EC 1.14.19.20). Catalysed by Delta7-sterol 5-desaturase: SC5D (121340913).
16) 7-Dehydrocholesterol <=> Cholesterol. Cholesterol + NAD+ <=> 7-Dehydrocholesterol + NADH + H+ (R01451, EC 1.3.1.21). Catalysed by 7-dehydrocholesterol reductase: DHCR7 (121340217). Alternatively: Cholesterol + NADP+ <=> 7-Dehydrocholesterol + NADPH + H+ (R01456, EC 1.3.1.21). Catalysed by 7-dehydrocholesterol reductase: DHCR7.

## N-glycan precursor biosynthesis (module M00055, complete in this genome)
1) Dolichyl phosphate <=> N-Acetyl-D-glucosaminyldiphosphodolichol. UDP-N-acetyl-alpha-D-glucosamine + Dolichyl phosphate <=> UMP + N-Acetyl-D-glucosaminyldiphosphodolichol (R05969, EC 2.7.8.15). Catalysed by UDP-N-acetylglucosamine--dolichyl-phosphate N-acetylglucosaminephosphotransferase: DPAGT1 (121340787).
